# Nucleocytoplasmic transport - Halomicrobium mukohataei JP60
KEGG pathway halz03013
Organism: Halomicrobium mukohataei JP60 (Prokaryotes > Archaea > Methanobacteriota > Halomicrobium)
Projected from a reference pathway through KEGG orthologs, so not all of it need apply to this organism.
Class: Genetic Information Processing > Translation

The exchange of molecules between the nucleus and cytoplasm is mediated through nuclear pore complexes (NPCs) embedded in the nuclear envelope. The NPC is composed of highly conserved, distinct structural modules: the inner pore ring, the cytoplasmic and nuclear rings as well as the cytoplasmic filaments and the nuclear basket. Nuclear transport receptors (e.g. importins and exportins) mediate translocation of cargos through the NPC. Cargo proteins harbouring a nuclear export signal (NES) bind to exportins and Ran-GTP to form an export complex in the nucleoplasm. Nuclear export of bulk mRNA is provided by the non-karyopherin transport proteins TAP-p15 in a Ran-GTP-independent manner. Several EJC factors are known to function in mRNA export.

## Genes
- tuf (E5139_05605): translation elongation factor EF-1 subunit alpha [K03231]
- E5139_12180: GTP-binding protein [K03231]
- E5139_09165: hypothetical protein [K07562]
